Pathway: Biosynthesis of secondary metabolites - Shewanella sp. MR-4 (part 1 of 3)
KEGG pathway she01110
Organism: Shewanella sp. MR-4 (Prokaryotes > Bacteria > other Gammaproteobacteria > Shewanella)
The steps and any description are KEGG's general ones. This genome's genes are matched to them by orthology.
Class: Pathway map

[Heme biosynthesis, plants and bacteria, glutamate => heme (module M00121, complete in this genome)]
Step 1: L-Glutamate <=> L-Glutamyl-tRNA(Glu). tRNA(Glu) + L-Glutamate + ATP <=> L-Glutamyl-tRNA(Glu) + Diphosphate + AMP (R05578, EC 6.1.1.17). Catalysed by glutamyl-tRNA synthetase: Shewmr4_1365.
Step 2: L-Glutamyl-tRNA(Glu) <=> (S)-4-Amino-5-oxopentanoate. L-Glutamyl-tRNA(Glu) + NADPH + H+ <=> (S)-4-Amino-5-oxopentanoate + tRNA(Glu) + NADP+ (R04109, EC 1.2.1.70). Catalysed by glutamyl-tRNA reductase: Shewmr4_3170.
Step 3: (S)-4-Amino-5-oxopentanoate <=> 5-Aminolevulinate. 5-Aminolevulinate <=> (S)-4-Amino-5-oxopentanoate (R02272, EC 5.4.3.8). Catalysed by glutamate-1-semialdehyde 2,1-aminomutase: Shewmr4_2893.
Step 4: 5-Aminolevulinate <=> Porphobilinogen. 2 5-Aminolevulinate <=> Porphobilinogen + 2 H2O (R00036, EC 4.2.1.24). Catalysed by porphobilinogen synthase: Shewmr4_2183, Shewmr4_3560.
Step 5: Porphobilinogen <=> Hydroxymethylbilane. 4 Porphobilinogen + H2O <=> Hydroxymethylbilane + 4 Ammonia (R00084, EC 2.5.1.61). Catalysed by hydroxymethylbilane synthase: Shewmr4_0388.
Step 6: Hydroxymethylbilane <=> Uroporphyrinogen III. Hydroxymethylbilane <=> Uroporphyrinogen III + H2O (R03165, EC 4.2.1.75). Catalysed by uroporphyrinogen-III synthase: Shewmr4_0387.
Step 7: Uroporphyrinogen III <=> Coproporphyrinogen III. Uroporphyrinogen III <=> Coproporphyrinogen III + 4 CO2 (R03197, EC 4.1.1.37). Catalysed by uroporphyrinogen decarboxylase: Shewmr4_0439.
Step 8: Coproporphyrinogen III <=> Protoporphyrinogen IX. Coproporphyrinogen III + Oxygen <=> Protoporphyrinogen IX + 2 CO2 + 2 H2O (R03220, EC 1.3.3.3). Catalysed by coproporphyrinogen III oxidase: Shewmr4_0035. Alternatively: Coproporphyrinogen III + 2 S-Adenosyl-L-methionine <=> Protoporphyrinogen IX + 2 CO2 + 2 L-Methionine + 2 5'-Deoxyadenosine (R06895, EC 1.3.98.3). Catalysed by oxygen-independent coproporphyrinogen III oxidase: Shewmr4_3911.
Step 9: Protoporphyrinogen IX <=> Protoporphyrin. Protoporphyrinogen IX + 3 Quinone <=> Protoporphyrin + 3 Hydroquinone (R09489, EC 1.3.5.3). Catalysed by menaquinone-dependent protoporphyrinogen oxidase: Shewmr4_0022, Shewmr4_0024, Shewmr4_3066.
Step 10: Protoporphyrin <=> Heme. Protoporphyrin + Fe2+ <=> Heme + 2 H+ (R00310, EC 4.98.1.1). Catalysed by protoporphyrin/coproporphyrin ferrochelatase: Shewmr4_1197, Shewmr4_2248.

[Valine/isoleucine biosynthesis, pyruvate => valine / 2-oxobutanoate => isoleucine (module M00019, complete in this genome)]
Step 1: Pyruvate <=> (S)-2-Acetolactate. (S)-2-Acetolactate + CO2 <=> 2 Pyruvate (R00226, EC 2.2.1.6). Catalysed by acetolactate synthase I/II/III large subunit: Shewmr4_0362, Shewmr4_1750; acetolactate synthase I/III small subunit: Shewmr4_1749; acetolactate synthase II small subunit: Shewmr4_0363.
Step 2: (S)-2-Acetolactate <=> 3-Hydroxy-3-methyl-2-oxobutanoic acid (R05071, EC 1.1.1.86). Catalysed by ketol-acid reductoisomerase: Shewmr4_0361.
Step 3: 3-Hydroxy-3-methyl-2-oxobutanoic acid <=> (R)-2,3-Dihydroxy-3-methylbutanoate. (R)-2,3-Dihydroxy-3-methylbutanoate + NADP+ <=> 3-Hydroxy-3-methyl-2-oxobutanoic acid + NADPH + H+ (R04440, EC 1.1.1.86). Catalysed by ketol-acid reductoisomerase: Shewmr4_0361.
- Alternative to steps 2-3: (S)-2-Acetolactate => (R)-2,3-Dihydroxy-3-methylbutanoate. (R)-2,3-Dihydroxy-3-methylbutanoate + NADP+ <=> (S)-2-Acetolactate + NADPH + H+ (R04439, EC 1.1.1.86). Catalysed by ketol-acid reductoisomerase: Shewmr4_0361.
Step 4: (R)-2,3-Dihydroxy-3-methylbutanoate <=> 3-Methyl-2-oxobutanoic acid. (R)-2,3-Dihydroxy-3-methylbutanoate <=> 3-Methyl-2-oxobutanoic acid + H2O (R04441, EC 4.2.1.9). Catalysed by dihydroxy-acid dehydratase: Shewmr4_0364.
Step 5: 3-Methyl-2-oxobutanoic acid <=> L-Valine. L-Valine + 2-Oxoglutarate <=> 3-Methyl-2-oxobutanoic acid + L-Glutamate (R01214, EC 2.6.1.42). Catalysed by branched-chain amino acid aminotransferase: Shewmr4_3634.
Step 6: New starting compound: 2-Oxobutanoate <=> (S)-2-Aceto-2-hydroxybutanoate. Pyruvate + 2-Oxobutanoate <=> (S)-2-Aceto-2-hydroxybutanoate + CO2 (R08648, EC 2.2.1.6). Catalysed by acetolactate synthase I/II/III large subunit: Shewmr4_0362, Shewmr4_1750; acetolactate synthase I/III small subunit: Shewmr4_1749; acetolactate synthase II small subunit: Shewmr4_0363.
Step 7: (S)-2-Aceto-2-hydroxybutanoate <=> (R)-3-Hydroxy-3-methyl-2-oxopentanoate (R05069, EC 1.1.1.86). Catalysed by ketol-acid reductoisomerase: Shewmr4_0361.
Step 8: (R)-3-Hydroxy-3-methyl-2-oxopentanoate <=> (R)-2,3-Dihydroxy-3-methylpentanoate. (R)-2,3-Dihydroxy-3-methylpentanoate + NADP+ <=> (R)-3-Hydroxy-3-methyl-2-oxopentanoate + NADPH + H+ (R05068, EC 1.1.1.86). Catalysed by ketol-acid reductoisomerase: Shewmr4_0361.
Step 9: (R)-2,3-Dihydroxy-3-methylpentanoate <=> (S)-3-Methyl-2-oxopentanoic acid. (R)-2,3-Dihydroxy-3-methylpentanoate <=> (S)-3-Methyl-2-oxopentanoic acid + H2O (R05070, EC 4.2.1.9). Catalysed by dihydroxy-acid dehydratase: Shewmr4_0364.
Step 10: (S)-3-Methyl-2-oxopentanoic acid <=> L-Isoleucine. L-Isoleucine + 2-Oxoglutarate <=> (S)-3-Methyl-2-oxopentanoic acid + L-Glutamate (R02199, EC 2.6.1.42). Catalysed by branched-chain amino acid aminotransferase: Shewmr4_3634.

[Histidine biosynthesis, PRPP => histidine (module M00026, complete in this genome)]
Step 1: 5-Phospho-alpha-D-ribose 1-diphosphate <=> 1-(5-Phospho-D-ribosyl)-ATP. 1-(5-Phospho-D-ribosyl)-ATP + Diphosphate <=> ATP + 5-Phospho-alpha-D-ribose 1-diphosphate (R01071, EC 2.4.2.17). Catalysed by ATP phosphoribosyltransferase: Shewmr4_1800.
Step 2: 1-(5-Phospho-D-ribosyl)-ATP <=> Phosphoribosyl-AMP. 1-(5-Phospho-D-ribosyl)-ATP + H2O <=> Phosphoribosyl-AMP + Diphosphate (R04035, EC 3.6.1.31). Catalysed by phosphoribosyl-AMP cyclohydrolase / phosphoribosyl-ATP pyrophosphohydrolase: Shewmr4_1793.
Step 3: Phosphoribosyl-AMP <=> 5-(5-Phospho-D-ribosylaminoformimino)-1-(5-phosphoribosyl)-imidazole-4-carboxamide. Phosphoribosyl-AMP + H2O <=> 5-(5-Phospho-D-ribosylaminoformimino)-1-(5-phosphoribosyl)-imidazole-4-carboxamide (R04037, EC 3.5.4.19). Catalysed by phosphoribosyl-AMP cyclohydrolase / phosphoribosyl-ATP pyrophosphohydrolase: Shewmr4_1793.
Step 4: 5-(5-Phospho-D-ribosylaminoformimino)-1-(5-phosphoribosyl)-imidazole-4-carboxamide <=> N-(5'-Phospho-D-1'-ribulosylformimino)-5-amino-1-(5''-phospho-D-ribosyl)-4-imidazolecarboxamide (R04640, EC 5.3.1.16). Catalysed by phosphoribosylformimino-5-aminoimidazole carboxamide ribotide isomerase: Shewmr4_1795.
Step 5: N-(5'-Phospho-D-1'-ribulosylformimino)-5-amino-1-(5''-phospho-D-ribosyl)-4-imidazolecarboxamide <=> D-erythro-1-(Imidazol-4-yl)glycerol 3-phosphate. N-(5'-Phospho-D-1'-ribulosylformimino)-5-amino-1-(5''-phospho-D-ribosyl)-4-imidazolecarboxamide + L-Glutamine <=> D-erythro-1-(Imidazol-4-yl)glycerol 3-phosphate + 1-(5'-Phosphoribosyl)-5-amino-4-imidazolecarboxamide + L-Glutamate (R04558, EC 4.3.2.10). Catalysed by imidazole glycerol-phosphate synthase subunit HisF: Shewmr4_1794; imidazole glycerol-phosphate synthase subunit HisH: Shewmr4_1796.
Step 6: D-erythro-1-(Imidazol-4-yl)glycerol 3-phosphate <=> 3-(Imidazol-4-yl)-2-oxopropyl phosphate. D-erythro-1-(Imidazol-4-yl)glycerol 3-phosphate <=> 3-(Imidazol-4-yl)-2-oxopropyl phosphate + H2O (R03457, EC 4.2.1.19). Catalysed by imidazoleglycerol-phosphate dehydratase / histidinol-phosphatase: Shewmr4_1797.
Step 7: 3-(Imidazol-4-yl)-2-oxopropyl phosphate <=> L-Histidinol phosphate. L-Histidinol phosphate + 2-Oxoglutarate <=> 3-(Imidazol-4-yl)-2-oxopropyl phosphate + L-Glutamate (R03243, EC 2.6.1.9). Catalysed by histidinol-phosphate aminotransferase: Shewmr4_1798.
Step 8: L-Histidinol phosphate <=> L-Histidinol. L-Histidinol phosphate + H2O <=> L-Histidinol + Orthophosphate (R03013, EC 3.1.3.15). Catalysed by imidazoleglycerol-phosphate dehydratase / histidinol-phosphatase: Shewmr4_1797.
Step 9: L-Histidinol <=> L-Histidinal. L-Histidinol + NAD+ <=> L-Histidinal + NADH + H+ (R03012, EC 1.1.1.23). Catalysed by histidinol dehydrogenase: Shewmr4_1799.
Step 10: L-Histidinal <=> L-Histidine. L-Histidinal + H2O + NAD+ <=> L-Histidine + NADH + H+ (R01163, EC 1.1.1.23). Catalysed by histidinol dehydrogenase: Shewmr4_1799.

[Riboflavin biosynthesis, plants and bacteria, GTP => riboflavin/FMN/FAD (module M00125, complete in this genome)]
Step 1: GTP <=> 2,5-Diamino-6-(5-phospho-D-ribosylamino)pyrimidin-4(3H)-one. GTP + 4 H2O <=> Formate + 2,5-Diamino-6-(5-phospho-D-ribosylamino)pyrimidin-4(3H)-one + 2 Orthophosphate (R00425, EC 3.5.4.25). Catalysed by GTP cyclohydrolase II: Shewmr4_2438; 3,4-dihydroxy 2-butanone 4-phosphate synthase / GTP cyclohydrolase II: Shewmr4_1098.
Step 2: 2,5-Diamino-6-(5-phospho-D-ribosylamino)pyrimidin-4(3H)-one <=> 5-Amino-6-(5'-phosphoribosylamino)uracil. 2,5-Diamino-6-(5-phospho-D-ribosylamino)pyrimidin-4(3H)-one + H2O <=> 5-Amino-6-(5'-phosphoribosylamino)uracil + Ammonia (R03459, EC 3.5.4.26). Catalysed by diaminohydroxyphosphoribosylaminopyrimidine deaminase / 5-amino-6-(5-phosphoribosylamino)uracil reductase: Shewmr4_1096.
Step 3: 5-Amino-6-(5'-phosphoribosylamino)uracil <=> 5-Amino-6-(5'-phospho-D-ribitylamino)uracil. 5-Amino-6-(5'-phospho-D-ribitylamino)uracil + NADP+ <=> 5-Amino-6-(5'-phosphoribosylamino)uracil + NADPH + H+ (R03458, EC 1.1.1.193). Catalysed by diaminohydroxyphosphoribosylaminopyrimidine deaminase / 5-amino-6-(5-phosphoribosylamino)uracil reductase: Shewmr4_1096.
Step 4: 5-Amino-6-(5'-phospho-D-ribitylamino)uracil <=> 5-Amino-6-(1-D-ribitylamino)uracil. 5-Amino-6-(5'-phospho-D-ribitylamino)uracil + H2O <=> 5-Amino-6-(1-D-ribitylamino)uracil + Orthophosphate (R07280, EC 3.1.3.104). Catalysed by FMN hydrolase / 5-amino-6-(5-phospho-D-ribitylamino)uracil phosphatase: Shewmr4_0395.
Step 5: New starting compound: D-Ribulose 5-phosphate <=> L-3,4-Dihydroxybutan-2-one 4-phosphate. D-Ribulose 5-phosphate <=> L-3,4-Dihydroxybutan-2-one 4-phosphate + Formate (R07281, EC 4.1.99.12). Catalysed by 3,4-dihydroxy 2-butanone 4-phosphate synthase: Shewmr4_0135; 3,4-dihydroxy 2-butanone 4-phosphate synthase / GTP cyclohydrolase II: Shewmr4_1098.
Step 6: 5-Amino-6-(1-D-ribitylamino)uracil + L-3,4-Dihydroxybutan-2-one 4-phosphate <=> 6,7-Dimethyl-8-(D-ribityl)lumazine. 5-Amino-6-(1-D-ribitylamino)uracil + L-3,4-Dihydroxybutan-2-one 4-phosphate <=> 6,7-Dimethyl-8-(D-ribityl)lumazine + 2 H2O + Orthophosphate (R04457, EC 2.5.1.78). Catalysed by 6,7-dimethyl-8-ribityllumazine synthase: Shewmr4_1099.
Step 7: 6,7-Dimethyl-8-(D-ribityl)lumazine <=> Riboflavin. 2 6,7-Dimethyl-8-(D-ribityl)lumazine <=> Riboflavin + 5-Amino-6-(1-D-ribitylamino)uracil (R00066, EC 2.5.1.9). Catalysed by riboflavin synthase: Shewmr4_1097, Shewmr4_1952.
Step 8: Riboflavin <=> FMN. ATP + Riboflavin <=> ADP + FMN (R00549, EC 2.7.1.26). Catalysed by riboflavin kinase / FMN adenylyltransferase: Shewmr4_2958.
Step 9: FMN <=> FAD. ATP + FMN <=> Diphosphate + FAD (R00161, EC 2.7.7.2). Catalysed by riboflavin kinase / FMN adenylyltransferase: Shewmr4_2958.

[Menaquinone biosynthesis, chorismate (+ polyprenyl-PP) => menaquinol (module M00116, complete in this genome)]
Step 1: Chorismate <=> Isochorismate (R01717, EC 5.4.4.2). Catalysed by menaquinone-specific isochorismate synthase: Shewmr4_3868.
Step 2: Isochorismate <=> 2-Succinyl-5-enolpyruvyl-6-hydroxy-3-cyclohexene-1-carboxylate. Isochorismate + 2-Oxoglutarate <=> 2-Succinyl-5-enolpyruvyl-6-hydroxy-3-cyclohexene-1-carboxylate + CO2 (R08165, EC 2.2.1.9). Catalysed by 2-succinyl-5-enolpyruvyl-6-hydroxy-3-cyclohexene-1-carboxylate synthase: Shewmr4_3767.
Step 3: 2-Succinyl-5-enolpyruvyl-6-hydroxy-3-cyclohexene-1-carboxylate <=> (1R,6R)-6-Hydroxy-2-succinylcyclohexa-2,4-diene-1-carboxylate. 2-Succinyl-5-enolpyruvyl-6-hydroxy-3-cyclohexene-1-carboxylate <=> (1R,6R)-6-Hydroxy-2-succinylcyclohexa-2,4-diene-1-carboxylate + Pyruvate (R08166, EC 4.2.99.20). Catalysed by 2-succinyl-6-hydroxy-2,4-cyclohexadiene-1-carboxylate synthase: Shewmr4_3768.
Step 4: (1R,6R)-6-Hydroxy-2-succinylcyclohexa-2,4-diene-1-carboxylate <=> 2-Succinylbenzoate. 2-Succinylbenzoate + H2O <=> (1R,6R)-6-Hydroxy-2-succinylcyclohexa-2,4-diene-1-carboxylate (R04031, EC 4.2.1.113). Catalysed by o-succinylbenzoate synthase: Shewmr4_3769.
Step 5: 2-Succinylbenzoate <=> 2-Succinylbenzoyl-CoA. ATP + 2-Succinylbenzoate + CoA <=> AMP + Diphosphate + 2-Succinylbenzoyl-CoA (R04030, EC 6.2.1.26). Catalysed by o-succinylbenzoate---CoA ligase: Shewmr4_3770.
Step 6: 2-Succinylbenzoyl-CoA <=> 1,4-Dihydroxy-2-naphthoyl-CoA. 2-Succinylbenzoyl-CoA <=> 1,4-Dihydroxy-2-naphthoyl-CoA + H2O (R07263, EC 4.1.3.36). Catalysed by naphthoate synthase: Shewmr4_3918.
Step 7: 1,4-Dihydroxy-2-naphthoyl-CoA <=> 1,4-Dihydroxy-2-naphthoate. 1,4-Dihydroxy-2-naphthoyl-CoA + H2O <=> 1,4-Dihydroxy-2-naphthoate + CoA (R07262, EC 3.1.2.28). Catalysed by 1,4-dihydroxy-2-naphthoyl-CoA hydrolase: Shewmr4_3031.
Step 8: 1,4-Dihydroxy-2-naphthoate + all-trans-Polyprenyl diphosphate <=> Demethylmenaquinol. all-trans-Polyprenyl diphosphate + 1,4-Dihydroxy-2-naphthoate <=> Demethylmenaquinol + Diphosphate + CO2 (R10757, EC 2.5.1.74). Catalysed by 1,4-dihydroxy-2-naphthoate polyprenyltransferase: Shewmr4_1617.
Step 9: Demethylmenaquinol <=> Menaquinol. Demethylmenaquinol + S-Adenosyl-L-methionine <=> Menaquinol + S-Adenosyl-L-homocysteine (R09736, EC 2.1.1.163). Catalysed by demethylmenaquinone methyltransferase / 2-methoxy-6-polyprenyl-1,4-benzoquinol methylase: Shewmr4_3551.

[Ubiquinone biosynthesis, prokaryotes, chorismate (+ polyprenyl-PP) => ubiquinol (module M00117, complete in this genome)]
Step 1: Chorismate <=> 4-Hydroxybenzoate. 4-Hydroxybenzoate + Pyruvate <=> Chorismate (R01302, EC 4.1.3.40). Catalysed by chorismate lyase: Shewmr4_0126.
Step 2: 4-Hydroxybenzoate + all-trans-Polyprenyl diphosphate <=> 4-Hydroxy-3-polyprenylbenzoate. all-trans-Polyprenyl diphosphate + 4-Hydroxybenzoate <=> 4-Hydroxy-3-polyprenylbenzoate + Diphosphate (R05000, EC 2.5.1.39). Catalysed by 4-hydroxybenzoate polyprenyltransferase: Shewmr4_0474.
Step 3: 4-Hydroxy-3-polyprenylbenzoate <=> 2-Polyprenylphenol. 2-Polyprenylphenol + CO2 <=> 4-Hydroxy-3-polyprenylbenzoate (R04985, EC 4.1.1.98). Catalysed by 4-hydroxy-3-polyprenylbenzoate decarboxylase: Shewmr4_0506; flavin prenyltransferase: Shewmr4_3146.
Step 4: 2-Polyprenylphenol <=> 2-Polyprenyl-6-hydroxyphenol. 2-Polyprenylphenol + NADPH + H+ + Oxygen <=> 2-Polyprenyl-6-hydroxyphenol + NADP+ + H2O (R08768, EC 1.14.13.240). Catalysed by 2-polyprenylphenol 6-hydroxylase: Shewmr4_3332.
Step 5: 2-Polyprenyl-6-hydroxyphenol <=> 2-Polyprenyl-6-methoxyphenol. 2-Polyprenyl-6-hydroxyphenol + S-Adenosyl-L-methionine <=> 2-Polyprenyl-6-methoxyphenol + S-Adenosyl-L-homocysteine (R08769, EC 2.1.1.222). Catalysed by 2-polyprenyl-6-hydroxyphenyl methylase / 3-demethylubiquinone-9 3-methyltransferase: Shewmr4_1918.
Step 6: 2-Polyprenyl-6-methoxyphenol <=> 2-Methoxy-6-all-trans-polyprenyl-1,4-benzoquinol. 2-Polyprenyl-6-methoxyphenol + Oxygen <=> 2-Methoxy-6-all-trans-polyprenyl-1,4-benzoquinol + H2O (R12658, EC 1.14.13.-). Catalysed by 2-octaprenyl-6-methoxyphenol hydroxylase: Shewmr4_3333.
Step 7: 2-Methoxy-6-all-trans-polyprenyl-1,4-benzoquinol <=> 5-Methoxy-2-methyl-3-(all-trans-polyprenyl)benzene-1,4-diol. S-Adenosyl-L-methionine + 2-Methoxy-6-all-trans-polyprenyl-1,4-benzoquinol <=> S-Adenosyl-L-homocysteine + 5-Methoxy-2-methyl-3-(all-trans-polyprenyl)benzene-1,4-diol (R09737, EC 2.1.1.201). Catalysed by demethylmenaquinone methyltransferase / 2-methoxy-6-polyprenyl-1,4-benzoquinol methylase: Shewmr4_3551.
Step 8: 5-Methoxy-2-methyl-3-(all-trans-polyprenyl)benzene-1,4-diol <=> 3-Demethylubiquinol. 5-Methoxy-2-methyl-3-(all-trans-polyprenyl)benzene-1,4-diol + Reduced acceptor + Oxygen <=> 3-Demethylubiquinol + Acceptor + H2O (R12067, EC 1.14.99.60). Catalysed by 3-demethoxyubiquinol 3-hydroxylase: Shewmr4_1006.
Step 9: 3-Demethylubiquinol <=> Ubiquinol. S-Adenosyl-L-methionine + 3-Demethylubiquinol <=> S-Adenosyl-L-homocysteine + Ubiquinol (R12657, EC 2.1.1.64). Catalysed by 2-polyprenyl-6-hydroxyphenyl methylase / 3-demethylubiquinone-9 3-methyltransferase: Shewmr4_1918.

[Ubiquinone biosynthesis, O2-independent, prokaryotes, chorismate (+ polyprenyl-PP) => ubiquinol (module M00989, complete in this genome)]
Step 1: Chorismate <=> 4-Hydroxybenzoate. Reaction R01302 (Shewmr4_0126), as in step 1 of module M00117.
Step 2: 4-Hydroxybenzoate + all-trans-Polyprenyl diphosphate <=> 4-Hydroxy-3-polyprenylbenzoate. Reaction R05000 (Shewmr4_0474), as in step 2 of module M00117.
Step 3: 4-Hydroxy-3-polyprenylbenzoate <=> 2-Polyprenylphenol. Reaction R04985 (Shewmr4_0506, Shewmr4_3146), as in step 3 of module M00117.
Step 4: 2-Polyprenylphenol <=> 2-Polyprenyl-6-hydroxyphenol. 2-Polyprenylphenol + Prephenate + Acceptor <=> 2-Polyprenyl-6-hydroxyphenol + Phenylpyruvate + CO2 + Reduced acceptor (R13439, EC 1.97.1.15). Catalysed by 2-(all-trans-polyprenyl)phenol 6-hydroxylase (prephenate) UbiU: Shewmr4_1061; 2-(all-trans-polyprenyl)phenol 6-hydroxylase (prephenate) UbiV: Shewmr4_1060.
Step 5: 2-Polyprenyl-6-hydroxyphenol <=> 2-Polyprenyl-6-methoxyphenol. Reaction R08769 (Shewmr4_1918), as in step 5 of module M00117.
Step 6: 2-Polyprenyl-6-methoxyphenol <=> 2-Methoxy-6-all-trans-polyprenyl-1,4-benzoquinol. 2-Polyprenyl-6-methoxyphenol + Prephenate + Acceptor <=> 2-Methoxy-6-all-trans-polyprenyl-1,4-benzoquinol + Phenylpyruvate + CO2 + Reduced acceptor (R13440, EC 1.97.1.15). Catalysed by 2-(all-trans-polyprenyl)phenol 6-hydroxylase (prephenate) UbiU: Shewmr4_1061; 2-(all-trans-polyprenyl)phenol 6-hydroxylase (prephenate) UbiV: Shewmr4_1060.
Step 7: 2-Methoxy-6-all-trans-polyprenyl-1,4-benzoquinol <=> 5-Methoxy-2-methyl-3-(all-trans-polyprenyl)benzene-1,4-diol. Reaction R09737 (Shewmr4_3551), as in step 7 of module M00117.
Step 8: 5-Methoxy-2-methyl-3-(all-trans-polyprenyl)benzene-1,4-diol <=> 3-Demethylubiquinol. 5-Methoxy-2-methyl-3-(all-trans-polyprenyl)benzene-1,4-diol + Prephenate + Acceptor <=> 3-Demethylubiquinol + Phenylpyruvate + CO2 + Reduced acceptor (R13441, EC 1.97.1.15). Catalysed by 2-(all-trans-polyprenyl)phenol 6-hydroxylase (prephenate) UbiU: Shewmr4_1061; 2-(all-trans-polyprenyl)phenol 6-hydroxylase (prephenate) UbiV: Shewmr4_1060.
Step 9: 3-Demethylubiquinol <=> Ubiquinol. Reaction R12657 (Shewmr4_1918), as in step 9 of module M00117.

[Shikimate pathway, phosphoenolpyruvate + erythrose-4P => chorismate (module M00022, complete in this genome)]
Step 1: Phosphoenolpyruvate + D-Erythrose 4-phosphate <=> 2-Dehydro-3-deoxy-D-arabino-heptonate 7-phosphate. Phosphoenolpyruvate + D-Erythrose 4-phosphate + H2O <=> 2-Dehydro-3-deoxy-D-arabino-heptonate 7-phosphate + Orthophosphate (R01826, EC 2.5.1.54). Catalysed by 3-deoxy-7-phosphoheptulonate synthase: Shewmr4_1590, Shewmr4_2834, Shewmr4_3358.
Step 2: 2-Dehydro-3-deoxy-D-arabino-heptonate 7-phosphate <=> 3-Dehydroquinate. 2-Dehydro-3-deoxy-D-arabino-heptonate 7-phosphate <=> 3-Dehydroquinate + Orthophosphate (R03083, EC 4.2.3.4). Catalysed by 3-dehydroquinate synthase: Shewmr4_3697.
Step 3: 3-Dehydroquinate <=> 3-Dehydroshikimate. 3-Dehydroquinate <=> 3-Dehydroshikimate + H2O (R03084, EC 4.2.1.10). Catalysed by 3-dehydroquinate dehydratase II: Shewmr4_0511.
Step 4: 3-Dehydroshikimate <=> Shikimate. Shikimate + NADP+ <=> 3-Dehydroshikimate + NADPH + H+ (R02413, EC 1.1.1.25). Catalysed by shikimate dehydrogenase: Shewmr4_0037.
Step 5: Shikimate <=> Shikimate 3-phosphate. ATP + Shikimate <=> ADP + Shikimate 3-phosphate (R02412, EC 2.7.1.71). Catalysed by shikimate kinase: Shewmr4_3698.
Step 6: Shikimate 3-phosphate <=> 5-O-(1-Carboxyvinyl)-3-phosphoshikimate. Phosphoenolpyruvate + Shikimate 3-phosphate <=> Orthophosphate + 5-O-(1-Carboxyvinyl)-3-phosphoshikimate (R03460, EC 2.5.1.19). Catalysed by 3-phosphoshikimate 1-carboxyvinyltransferase: Shewmr4_1922.
Step 7: 5-O-(1-Carboxyvinyl)-3-phosphoshikimate <=> Chorismate. 5-O-(1-Carboxyvinyl)-3-phosphoshikimate <=> Chorismate + Orthophosphate (R01714, EC 4.2.3.5). Catalysed by chorismate synthase: Shewmr4_1416.

[Tryptophan biosynthesis, chorismate => tryptophan (module M00023, complete in this genome)]
Step 1: Chorismate <=> Anthranilate. Chorismate + Ammonia <=> Anthranilate + Pyruvate + H2O (R00985, EC 4.1.3.27). Catalysed by anthranilate synthase component I: Shewmr4_1462; anthranilate synthase component II: Shewmr4_1461. Alternatively: Chorismate + L-Glutamine <=> Anthranilate + Pyruvate + L-Glutamate (R00986, EC 4.1.3.27). Catalysed by anthranilate synthase component I: Shewmr4_1462; anthranilate synthase component II: Shewmr4_1461.
Step 2: Anthranilate <=> N-(5-Phospho-D-ribosyl)anthranilate. N-(5-Phospho-D-ribosyl)anthranilate + Diphosphate <=> Anthranilate + 5-Phospho-alpha-D-ribose 1-diphosphate (R01073, EC 2.4.2.18). Catalysed by anthranilate phosphoribosyltransferase: Shewmr4_1460.
Step 3: N-(5-Phospho-D-ribosyl)anthranilate <=> 1-(2-Carboxyphenylamino)-1-deoxy-D-ribulose 5-phosphate (R03509, EC 5.3.1.24). Catalysed by indole-3-glycerol phosphate synthase / phosphoribosylanthranilate isomerase: Shewmr4_1459.
Step 4: 1-(2-Carboxyphenylamino)-1-deoxy-D-ribulose 5-phosphate <=> Indoleglycerol phosphate. 1-(2-Carboxyphenylamino)-1-deoxy-D-ribulose 5-phosphate <=> Indoleglycerol phosphate + CO2 + H2O (R03508, EC 4.1.1.48). Catalysed by indole-3-glycerol phosphate synthase / phosphoribosylanthranilate isomerase: Shewmr4_1459.
Step 5: Indoleglycerol phosphate <=> L-Tryptophan. L-Serine + Indoleglycerol phosphate <=> L-Tryptophan + D-Glyceraldehyde 3-phosphate + H2O (R02722, EC 4.2.1.20). Catalysed by tryptophan synthase alpha chain: Shewmr4_1457; tryptophan synthase beta chain: Shewmr4_1458.

[Glyoxylate cycle (module M00012, complete in this genome)]
Step 1: Acetyl-CoA + Oxaloacetate <=> Citrate. Citrate + CoA <=> Acetyl-CoA + H2O + Oxaloacetate (R00351, EC 2.3.3.1, 2.3.3.5). Catalysed by citrate synthase: Shewmr4_1630; 2-methylcitrate synthase: Shewmr4_3630.
Step 2: Citrate <=> cis-Aconitate. Citrate <=> cis-Aconitate + H2O (R01325, EC 4.2.1.3). Catalysed by aconitate hydratase 2 / 2-methylisocitrate dehydratase: Shewmr4_0437.
Step 3: cis-Aconitate <=> Isocitrate. Isocitrate <=> cis-Aconitate + H2O (R01900, EC 4.2.1.3). Catalysed by aconitate hydratase 2 / 2-methylisocitrate dehydratase: Shewmr4_0437.
Step 4: Isocitrate <=> Glyoxylate. Isocitrate <=> Succinate + Glyoxylate (R00479, EC 4.1.3.1). Catalysed by isocitrate/methylisocitrate lyase: Shewmr4_2766.
Step 5: Acetyl-CoA + Glyoxylate <=> (S)-Malate. (S)-Malate + CoA <=> Acetyl-CoA + H2O + Glyoxylate (R00472, EC 2.3.3.9). Catalysed by malate synthase: Shewmr4_2767.
Step 6: (S)-Malate <=> Oxaloacetate. (S)-Malate + NAD+ <=> Oxaloacetate + NADH + H+ (R00342, EC 1.1.1.37). Catalysed by malate dehydrogenase: Shewmr4_3339.

[Threonine biosynthesis, aspartate => homoserine => threonine (module M00018, complete in this genome)]
Step 1: L-Aspartate <=> 4-Phospho-L-aspartate. ATP + L-Aspartate <=> ADP + 4-Phospho-L-aspartate (R00480, EC 2.7.2.4). Catalysed by aspartate kinase: Shewmr4_0653, Shewmr4_1128; bifunctional aspartokinase / homoserine dehydrogenase 1: Shewmr4_1138; bifunctional aspartokinase / homoserine dehydrogenase 2: Shewmr4_3438.
Step 2: 4-Phospho-L-aspartate <=> L-Aspartate 4-semialdehyde. L-Aspartate 4-semialdehyde + Orthophosphate + NADP+ <=> 4-Phospho-L-aspartate + NADPH + H+ (R02291, EC 1.2.1.11). Catalysed by aspartate-semialdehyde dehydrogenase: Shewmr4_1424.
Step 3: L-Aspartate 4-semialdehyde <=> L-Homoserine. L-Homoserine + NAD+ <=> L-Aspartate 4-semialdehyde + NADH + H+ (R01773, EC 1.1.1.3). Catalysed by bifunctional aspartokinase / homoserine dehydrogenase 1: Shewmr4_1138; bifunctional aspartokinase / homoserine dehydrogenase 2: Shewmr4_3438. Alternatively: L-Homoserine + NADP+ <=> L-Aspartate 4-semialdehyde + NADPH + H+ (R01775, EC 1.1.1.3). Catalysed by bifunctional aspartokinase / homoserine dehydrogenase 1: Shewmr4_1138; bifunctional aspartokinase / homoserine dehydrogenase 2: Shewmr4_3438.
Step 4: L-Homoserine <=> O-Phospho-L-homoserine. ATP + L-Homoserine <=> ADP + O-Phospho-L-homoserine (R01771, EC 2.7.1.39). Catalysed by homoserine kinase: Shewmr4_1139.
Step 5: O-Phospho-L-homoserine <=> L-Threonine. O-Phospho-L-homoserine + H2O <=> L-Threonine + Orthophosphate (R01466, EC 4.2.3.1). Catalysed by threonine synthase: Shewmr4_1140.

[Leucine biosynthesis, 2-oxoisovalerate => 2-oxoisocaproate (module M00432, complete in this genome)]
Step 1: 3-Methyl-2-oxobutanoic acid + Acetyl-CoA <=> alpha-Isopropylmalate. alpha-Isopropylmalate + CoA <=> Acetyl-CoA + 3-Methyl-2-oxobutanoic acid + H2O (R01213, EC 2.3.3.13). Catalysed by 2-isopropylmalate synthase: Shewmr4_3588.
Step 2: alpha-Isopropylmalate <=> (2R,3S)-3-Isopropylmalate. alpha-Isopropylmalate <=> 2-Isopropylmaleate + H2O (R03968, EC 4.2.1.33). Catalysed by 3-isopropylmalate/(R)-2-methylmalate dehydratase large subunit: Shewmr4_3586; 3-isopropylmalate/(R)-2-methylmalate dehydratase small subunit: Shewmr4_3585. Then: (2R,3S)-3-Isopropylmalate <=> 2-Isopropylmaleate + H2O (R04001, EC 4.2.1.33). Catalysed by 3-isopropylmalate/(R)-2-methylmalate dehydratase large subunit: Shewmr4_3586; 3-isopropylmalate/(R)-2-methylmalate dehydratase small subunit: Shewmr4_3585.
Step 3: (2R,3S)-3-Isopropylmalate => 4-Methyl-2-oxopentanoate. (2R,3S)-3-Isopropylmalate + NAD+ <=> (2S)-2-Isopropyl-3-oxosuccinate + NADH + H+ (R04426, EC 1.1.1.85). Catalysed by 3-isopropylmalate dehydrogenase: Shewmr4_3587. Then: 4-Methyl-2-oxopentanoate + CO2 <=> (2S)-2-Isopropyl-3-oxosuccinate (R01652). Non-enzymatic.

[dTDP-L-Rha biosynthesis, Glc-1P => dTDP-L-Rha (module M00793, complete in this genome)]
Step 1: D-Glucose 1-phosphate <=> dTDP-glucose. dTTP + D-Glucose 1-phosphate <=> Diphosphate + dTDP-glucose (R02328, EC 2.7.7.24). Catalysed by glucose-1-phosphate thymidylyltransferase: Shewmr4_1319, Shewmr4_1338.
Step 2: dTDP-glucose <=> dTDP-4-oxo-6-deoxy-D-glucose. dTDP-glucose <=> dTDP-4-oxo-6-deoxy-D-glucose + H2O (R06513, EC 4.2.1.46). Catalysed by dTDP-glucose 4,6-dehydratase: Shewmr4_1318.
Step 3: dTDP-4-oxo-6-deoxy-D-glucose <=> dTDP-4-dehydro-beta-L-rhamnose (R06514, EC 5.1.3.13). Catalysed by dTDP-4-dehydrorhamnose 3,5-epimerase: Shewmr4_1339.
Step 4: dTDP-4-dehydro-beta-L-rhamnose <=> dTDP-L-rhamnose. dTDP-L-rhamnose + NADP+ <=> dTDP-4-dehydro-beta-L-rhamnose + NADPH + H+ (R02777, EC 1.1.1.133). Catalysed by dTDP-4-dehydrorhamnose reductase: Shewmr4_2618, Shewmr4_3531.

[Phenylalanine biosynthesis, chorismate => phenylpyruvate => phenylalanine (module M00024, complete in this genome)]
Step 1: Chorismate <=> Prephenate (R01715, EC 5.4.99.5). Catalysed by chorismate mutase / prephenate dehydratase: Shewmr4_2828; chorismate mutase / prephenate dehydrogenase: Shewmr4_2833.
